One subsystem of Mada106 (Talon-Jost/SynCom), a genome-scale metabolic model of an organism or community that the file does not name: 3 reactions and 1 gene.

- NAD + D-Mannitol <=> H+ + NADH + D-Mannose in the cytosol. mannitol:NAD+ 1-oxidoreductase (EC 1.1.1.255), encoded by gnl_DSMZ_unitig_0_quiver_consensus_3111295_3110267.
- NAD + D-Mannitol <=> H+ + NADH + ALPHA-D-MANNOSE in the cytosol. mannitol:NAD+ 1-oxidoreductase (EC 1.1.1.255), encoded by gnl_DSMZ_unitig_0_quiver_consensus_3111295_3110267.
- NAD + D-Mannitol <=> H+ + NADH + beta-D-Mannose in the cytosol. mannitol:NAD+ 1-oxidoreductase (EC 1.1.1.255), encoded by gnl_DSMZ_unitig_0_quiver_consensus_3111295_3110267.

Subsystem: mannitol degradation II